A KEGG organism pathway
Organism: Escherichia coli K-12 MDS42 (Prokaryotes > Bacteria > Enterobacteria > Escherichia)
Projected from a reference pathway through KEGG orthologs, so not all of it need apply to this organism.

## Reaction sequence 1 (genes listed for only part of it)
1) L-Lysine => Cadaverine. L-Lysine <=> Cadaverine + CO2 (R00462, EC 4.1.1.18). Catalysed by lysine decarboxylase: ldcC (ECMDS42_0173), cadA (ECMDS42_3571).
2) Cadaverine => 5-Aminopentanal. Cadaverine + 2-Oxoglutarate <=> 5-Aminopentanal + L-Glutamate (R12214, EC 2.6.1.82). Catalysed by putrescine aminotransferase: ygjG (ECMDS42_2542).
3) 5-Aminopentanal => 5-Aminopentanoate. 5-Aminopentanal + NAD+ + H2O <=> 5-Aminopentanoate + NADH + H+ (R12215, EC 1.2.1.19). Catalysed by aminobutyraldehyde dehydrogenase: ydcW (ECMDS42_1163).
4) 5-Aminopentanoate <=> 5-Oxopentanoate. 5-Aminopentanoate + 2-Oxoglutarate <=> 5-Oxopentanoate + L-Glutamate (R02274, EC 2.6.1.48). Catalysed by 4-aminobutyrate aminotransferase / (S)-3-amino-2-methylpropionate transaminase / 5-aminovalerate transaminase: gabT (ECMDS42_2166).
5) 5-Oxopentanoate <=> Glutarate. 5-Oxopentanoate + NAD+ + H2O <=> Glutarate + NADH + H+ (R02401, EC 1.2.1.20). Catalysed by succinate-semialdehyde dehydrogenase / glutarate-semialdehyde dehydrogenase: gabD (ECMDS42_2165).
6) Glutarate + 2-Oxoglutarate => (S)-2-Hydroxyglutarate + Succinate. Reaction R12216. No gene is listed for this step.
7) (S)-2-Hydroxyglutarate => 2-Oxoglutarate. Reaction R12217. No gene is listed for this step.

## Further reactions
Crotonoyl-CoA => (S)-3-Hydroxybutanoyl-CoA. (S)-3-Hydroxybutanoyl-CoA <=> Crotonoyl-CoA + H2O (R03026, EC 4.2.1.17). Catalysed by 3-hydroxyacyl-CoA dehydrogenase / enoyl-CoA hydratase / 3-hydroxybutyryl-CoA epimerase: yfcX (ECMDS42_1912); 3-hydroxyacyl-CoA dehydrogenase / enoyl-CoA hydratase / 3-hydroxybutyryl-CoA epimerase / enoyl-CoA isomerase: fadB (ECMDS42_3284).
(S)-3-Hydroxybutanoyl-CoA <=> Acetoacetyl-CoA. (S)-3-Hydroxybutanoyl-CoA + NAD+ <=> Acetoacetyl-CoA + NADH + H+ (R01975, EC 1.1.1.35). Catalysed by 3-hydroxyacyl-CoA dehydrogenase / enoyl-CoA hydratase / 3-hydroxybutyryl-CoA epimerase: yfcX; 3-hydroxyacyl-CoA dehydrogenase / enoyl-CoA hydratase / 3-hydroxybutyryl-CoA epimerase / enoyl-CoA isomerase: fadB.
Acetoacetyl-CoA => Acetyl-CoA. 2 Acetyl-CoA <=> CoA + Acetoacetyl-CoA (R00238, EC 2.3.1.9). Catalysed by acetyl-CoA C-acetyltransferase: atoB (ECMDS42_1792), yqeF (ECMDS42_2352).
L-Lysine <=> D-Lysine (R00460, EC 5.1.1.10). Catalysed by amino-acid racemase: ygeA (ECMDS42_2348).
2-Oxoadipate => (R)-2-Hydroxyglutarate. 2-Oxoadipate + Oxygen <=> (R)-2-Hydroxyglutarate + CO2 (R13011, EC 1.13.11.93). Catalysed by 2-oxoadipate dioxygenase/decarboxylase: ydcJ (ECMDS42_1140).
(R)-2-Hydroxyglutarate <=> 2-Oxoglutarate (R13036, EC 1.1.-.-). Catalysed by (R)-2-hydroxyglutarate dehydrogenase: ydiJ (ECMDS42_1359).
[Dihydrolipoyllysine-residue succinyltransferase] S-glutaryldihydrolipoyllysine => Glutaryl-CoA. Glutaryl-CoA + Enzyme N6-(dihydrolipoyl)lysine <=> CoA + [Dihydrolipoyllysine-residue succinyltransferase] S-glutaryldihydrolipoyllysine (R02571, EC 2.3.1.61). Catalysed by 2-oxoglutarate dehydrogenase E2 component (dihydrolipoamide succinyltransferase): sucB (ECMDS42_0576).
Enzyme N6-(dihydrolipoyl)lysine => Enzyme N6-(lipoyl)lysine. Enzyme N6-(dihydrolipoyl)lysine + NAD+ <=> Enzyme N6-(lipoyl)lysine + NADH + H+ (R07618, EC 1.8.1.4). Catalysed by dihydrolipoyl dehydrogenase: lpd (ECMDS42_0107).
Acetoacetate + Butanoyl-CoA => Acetoacetyl-CoA. Butanoyl-CoA + Acetoacetate <=> Butanoic acid + Acetoacetyl-CoA (R01365, EC 2.8.3.9). Catalysed by acetate CoA/acetoacetate CoA-transferase alpha subunit: atoD (ECMDS42_1789); acetate CoA/acetoacetate CoA-transferase beta subunit: atoA (ECMDS42_1790).

## Compounds on the reference map, across all species
Acetyl-CoA; 2-Oxoglutarate; Glycine; Succinate; L-Lysine; Thiamin diphosphate; Butanoyl-CoA; Acetoacetate; 2-Oxoadipate; Acetoacetyl-CoA; L-Pipecolate; 5-Aminopentanoate; N6-(L-1,3-Dicarboxypropyl)-L-lysine; (S)-2,3,4,5-Tetrahydropyridine-2-carboxylate; Carnitine; Glutarate; Glutaryl-CoA; D-Lysine; Crotonoyl-CoA; L-2-Aminoadipate; 5-Aminopentanamide; (R)-2-Hydroxyglutarate; (3S)-3,6-Diaminohexanoate; (S)-3-Hydroxybutanoyl-CoA; 4-Trimethylammoniobutanal; 4-Trimethylammoniobutanoate; (3S,5S)-3,5-Diaminohexanoate; Procollagen 5-hydroxy-L-lysine; (3S)-3-Hydroxy-N6,N6,N6-trimethyl-L-lysine; Cadaverine; Protein lysine; N6-Acetyl-L-lysine; 5-Acetamidopentanoate; (S)-2-Hydroxyglutarate; 6-Amino-2-oxohexanoate; 5-Oxopentanoate; 5-Phosphooxy-L-lysine; (S)-5-Amino-3-oxohexanoic acid; N6,N6,N6-Trimethyl-L-lysine; D-Lysopine; L-2-Aminoadipate 6-semialdehyde; Delta1-Piperideine-2-carboxylate; 5-(D-Galactosyloxy)-L-lysine-procollagen; (2R,5S)-2,5-Diaminohexanoate; L-3-Aminobutyryl-CoA; Protein N6-methyl-L-lysine; Protein N6,N6-dimethyl-L-lysine; Protein N6,N6,N6-trimethyl-L-lysine; 6-Acetamido-2-oxohexanoate; 2-Amino-5-oxohexanoate; [Dihydrolipoyllysine-residue succinyltransferase] S-glutaryldihydrolipoyllysine; 5-Aminopentanal; Enzyme N6-(lipoyl)lysine; Enzyme N6-(dihydrolipoyl)lysine; L-Hydroxylysine; 4-Carboxy-1-hydroxybutyryl-ThPP

Name of this pathway: Lysine degradation - Escherichia coli K-12 MDS42
KEGG pathway ecok00310
Class: Metabolism > Amino acid metabolism

## Related pathways
Citrate cycle (TCA cycle); Lysine biosynthesis; Biotin metabolism
